Bile acid recycling in Homo sapiens
Subsystem of blankName (saracardoso/Metabolic_Models), a genome-scale metabolic model of Homo sapiens. It holds 33 reactions and 16 genes.

- H2O + sulfoglycolithocholate => glycolithocholate + H+ + sulfate in the cytosol. MAR01847 (EC 3.1.6.2), encoded by STS. PMID 1606923, 10049998. Closed in the default model.
- AMP + choloyl-CoA + PPi <=> ATP + cholate + CoA in the endoplasmic reticulum. MAR01848 (EC 6.2.1.7), encoded by SLC27A5 or SLC27A2. PMID 10749848, 10884298, 438652.
- cholate [extracellular] + GSH [cytosol] + HCO3- [cytosol] => cholate [cytosol] + GSH [extracellular] + HCO3- [extracellular]. MAR01875, encoded by SLC7A9 or SLCO1A2 or SLCO1B3. PMID 11076394, 11076396, 14579113. Closed in the default model.
- cholate [extracellular] + glutathionyl-leukotriene C4 [cytosol] + HCO3- [cytosol] <=> cholate [cytosol] + glutathionyl-leukotriene C4 [extracellular] + HCO3- [extracellular]. MAR01880, encoded by SLC7A9 or SLCO1A2 or SLCO1B3. PMID 11076394, 11076396, 14579113.
- chenodiol [extracellular] + glutathionyl-leukotriene C4 [cytosol] + HCO3- [cytosol] <=> chenodiol [cytosol] + glutathionyl-leukotriene C4 [extracellular] + HCO3- [extracellular]. MAR01886, encoded by SLC7A9 or SLCO1A2 or SLCO1B3. PMID 11076394, 11076396, 14579113.
- ATP [cytosol] + chenodiol [cytosol] + H2O [cytosol] => ADP [cytosol] + chenodiol [extracellular] + H+ [cytosol] + Pi [cytosol]. MAR01853, encoded by ABCC2 or ABCC1. PMID 14716480, 15209530, 15297262. Closed in the default model.
- chenodiol [extracellular] + 2 Na+ [extracellular] => chenodiol [cytosol] + 2 Na+ [cytosol]. MAR01864, encoded by SLC10A1 or SLC10A2. PMID 11076396, 11819755, 17404808, 6384004. Closed in the default model.
- chenodiol [extracellular] + HCO3- [cytosol] + S-glutathionyl-2-4-dinitrobenzene [cytosol] => chenodiol [cytosol] + HCO3- [extracellular] + S-glutathionyl-2-4-dinitrobenzene [extracellular]. MAR01887, encoded by SLC7A9 or SLCO1A2 or SLCO1B3. PMID 11076394, 11076396, 14579113. Closed in the default model.
- chenodiol [extracellular] + HCO3- [cytosol] + S-glutathionyl-ethacrynic acid [cytosol] => chenodiol [cytosol] + HCO3- [extracellular] + S-glutathionyl-ethacrynic acid [extracellular]. MAR01888, encoded by SLC7A9 or SLCO1A2 or SLCO1B3. PMID 11076394, 11076396, 14579113. Closed in the default model.
- cholate [extracellular] + HCO3- [cytosol] + S-glutathionyl-2-4-dinitrobenzene [cytosol] => cholate [cytosol] + HCO3- [extracellular] + S-glutathionyl-2-4-dinitrobenzene [extracellular]. MAR01881, encoded by SLC7A9 or SLCO1A2 or SLCO1B3. PMID 11076394, 11076396, 14579113. Closed in the default model.
- cholate [extracellular] + HCO3- [cytosol] + S-glutathionyl-ethacrynic acid [cytosol] => cholate [cytosol] + HCO3- [extracellular] + S-glutathionyl-ethacrynic acid [extracellular]. MAR01882, encoded by SLC7A9 or SLCO1A2 or SLCO1B3. PMID 11076394, 11076396, 14579113. Closed in the default model.
- ATP [cytosol] + bilirubin-bisglucuronoside [cytosol] + H2O [cytosol] => ADP [cytosol] + bilirubin-bisglucuronoside [extracellular] + H+ [cytosol] + Pi [cytosol]. MAR01896, encoded by ABCC2 or ABCC1 or ABCC3. PMID 16983557, 16847695. Closed in the default model.
- glycocholate [extracellular] + Na+ [extracellular] => glycocholate [cytosol] + Na+ [cytosol]. MAR01862, encoded by SLC10A1 or SLC10A2. PMID 15297262. Closed in the default model.
- ATP [cytosol] + glycocholate [cytosol] + H2O [cytosol] => ADP [cytosol] + glycocholate [extracellular] + H+ [cytosol] + Pi [cytosol]. MAR01868, encoded by ABCB11 or ABCC3 or ABCC4 or SLC51A or SLC51B or ABCC11. PMID 12663868, 17404808, 11076396. Closed in the default model.
- glycocholate [extracellular] + 2 Na+ [extracellular] => glycocholate [cytosol] + 2 Na+ [cytosol]. MAR01863, encoded by SLC10A1 or SLC10A2. PMID 11076396, 11819755, 17404808, 6384004. Closed in the default model.
- glycocholate [extracellular] + GSH [cytosol] + HCO3- [cytosol] => glycocholate [cytosol] + GSH [extracellular] + HCO3- [extracellular]. MAR01876, encoded by SLC7A9 or SLCO1A2 or SLCO1B3. PMID 11076394, 11076396, 14579113. Closed in the default model.
- glutathionyl-leukotriene C4 [cytosol] + glycocholate [extracellular] + HCO3- [cytosol] => glutathionyl-leukotriene C4 [extracellular] + glycocholate [cytosol] + HCO3- [extracellular]. MAR01883, encoded by SLC7A9 or SLCO1A2 or SLCO1B3. PMID 11076394, 11076396, 14579113. Closed in the default model.
- glycocholate [extracellular] + HCO3- [cytosol] + S-glutathionyl-2-4-dinitrobenzene [cytosol] => glycocholate [cytosol] + HCO3- [extracellular] + S-glutathionyl-2-4-dinitrobenzene [extracellular]. MAR01884, encoded by SLC7A9 or SLCO1A2 or SLCO1B3. PMID 11076394, 11076396, 14579113. Closed in the default model.
- glycocholate [extracellular] + HCO3- [cytosol] + S-glutathionyl-ethacrynic acid [cytosol] => glycocholate [cytosol] + HCO3- [extracellular] + S-glutathionyl-ethacrynic acid [extracellular]. MAR01885, encoded by SLC7A9 or SLCO1A2 or SLCO1B3. PMID 11076394, 11076396, 14579113. Closed in the default model.
- 2 Na+ [extracellular] + taurocholate [extracellular] => 2 Na+ [cytosol] + taurocholate [cytosol]. MAR01865, encoded by SLC10A1 or SLC10A2. PMID 11076396, 11819755, 17404808, 6384004. Closed in the default model.
- ATP [cytosol] + H2O [cytosol] + taurocholate [cytosol] => ADP [cytosol] + H+ [cytosol] + Pi [cytosol] + taurocholate [extracellular]. MAR01870, encoded by ABCB11 or ABCC3 or ABCC4 or SLC51A or SLC51B or ABCC11. PMID 12663868, 17404808, 11076396. Closed in the default model.
- GSH [cytosol] + HCO3- [cytosol] + taurocholate [extracellular] => GSH [extracellular] + HCO3- [extracellular] + taurocholate [cytosol]. MAR01877, encoded by SLC7A9 or SLCO1A2 or SLCO1B3. PMID 11076394, 11076396, 14579113. Closed in the default model.
- glutathionyl-leukotriene C4 [cytosol] + HCO3- [cytosol] + taurocholate [extracellular] => glutathionyl-leukotriene C4 [extracellular] + HCO3- [extracellular] + taurocholate [cytosol]. MAR01889, encoded by SLC7A9 or SLCO1A2 or SLCO1B3. PMID 11076394, 11076396, 14579113. Closed in the default model.
- HCO3- [cytosol] + S-glutathionyl-2-4-dinitrobenzene [cytosol] + taurocholate [extracellular] => HCO3- [extracellular] + S-glutathionyl-2-4-dinitrobenzene [extracellular] + taurocholate [cytosol]. MAR01890, encoded by SLC7A9 or SLCO1A2 or SLCO1B3. PMID 11076394, 11076396, 14579113. Closed in the default model.
- HCO3- [cytosol] + S-glutathionyl-ethacrynic acid [cytosol] + taurocholate [extracellular] => HCO3- [extracellular] + S-glutathionyl-ethacrynic acid [extracellular] + taurocholate [cytosol]. MAR01891, encoded by SLC7A9 or SLCO1A2 or SLCO1B3. PMID 11076394, 11076396, 14579113. Closed in the default model.
- 2 Na+ [extracellular] + taurochenodeoxycholate [extracellular] => 2 Na+ [cytosol] + taurochenodeoxycholate [cytosol]. MAR01866, encoded by SLC10A1 or SLC10A2. PMID 11076396, 11819755, 17404808, 6384004. Closed in the default model.
- ATP [cytosol] + H2O [cytosol] + taurochenodeoxycholate [cytosol] => ADP [cytosol] + H+ [cytosol] + Pi [cytosol] + taurochenodeoxycholate [extracellular]. MAR01872, encoded by ABCB11 or ABCC1 or ABCC3 or ABCC4 or SLC51A or SLC51B. PMID 12663868, 17404808, 11076396. Closed in the default model.
- GSH [cytosol] + HCO3- [cytosol] + taurochenodeoxycholate [extracellular] => GSH [extracellular] + HCO3- [extracellular] + taurochenodeoxycholate [cytosol]. MAR01879, encoded by SLC7A9 or SLCO1A2 or SLCO1B3. PMID 11076394, 11076396, 14579113. Closed in the default model.
- glutathionyl-leukotriene C4 [cytosol] + HCO3- [cytosol] + taurochenodeoxycholate [extracellular] => glutathionyl-leukotriene C4 [extracellular] + HCO3- [extracellular] + taurochenodeoxycholate [cytosol]. MAR01892, encoded by SLC7A9 or SLCO1A2 or SLCO1B3. PMID 11076394, 11076396, 14579113. Closed in the default model.
- HCO3- [cytosol] + S-glutathionyl-2-4-dinitrobenzene [cytosol] + taurochenodeoxycholate [extracellular] => HCO3- [extracellular] + S-glutathionyl-2-4-dinitrobenzene [extracellular] + taurochenodeoxycholate [cytosol]. MAR01893, encoded by SLC7A9 or SLCO1A2 or SLCO1B3. PMID 11076394, 11076396, 14579113. Closed in the default model.
- HCO3- [cytosol] + S-glutathionyl-ethacrynic acid [cytosol] + taurochenodeoxycholate [extracellular] => HCO3- [extracellular] + S-glutathionyl-ethacrynic acid [extracellular] + taurochenodeoxycholate [cytosol]. MAR01894, encoded by SLC7A9 or SLCO1A2 or SLCO1B3. PMID 11076394, 11076396, 14579113. Closed in the default model.
- glycochenodeoxycholate [extracellular] + 2 Na+ [extracellular] => glycochenodeoxycholate [cytosol] + 2 Na+ [cytosol]. MAR01867, encoded by SLC10A1 or SLC10A2. PMID 11076396, 11819755, 17404808, 6384004. Closed in the default model.
- ATP [cytosol] + glycochenodeoxycholate [cytosol] + H2O [cytosol] => ADP [cytosol] + glycochenodeoxycholate [extracellular] + H+ [cytosol] + Pi [cytosol]. MAR01874, encoded by ABCB11 or ABCC3 or ABCC4 or SLC51A or SLC51B. PMID 12663868, 17404808, 11076396. Closed in the default model.

Genes: STS, SLC27A5, SLC27A2, ABCC2, ABCC1, SLC10A1, SLC10A2, ABCB11, ABCC3, ABCC4, SLC51A, SLC51B, ABCC11, SLC7A9, SLCO1A2, SLCO1B3